alpha_day_RS_DM (Subasree514/Flux_Simulations): NAD(P)/NADPH interconversion
Organism: an organism or community that the file does not name
4 reactions.

1. NADH-DEHYDROG-A-RXN:NADH dehydrogenase (ubiquinone) (NADH_DEHYDROG_A_RXN_mc), EC 1.6.5.3
   NADH [mitochondrion] + 5 H+ [mitochondrion] + UBIQUINONE [mitochondrion innermembrane interacting with inter membrane space] → NAD [mitochondrion] + 4 H+ [cytoplasm] + UBIQUINOL [mitochondrion innermembrane interacting with inter membrane space]

2. NADH-DEHYDROG-A-RXN:NADH dehydrogenase (ubiquinone) (NADH_DEHYDROG_A_RXN_mi), EC 1.6.5.3
   NADH [mitochondrion] + 5 H+ [mitochondrion] + UBIQUINONE [mitochondrion innermembrane interacting with cristal space] → NAD [mitochondrion] + 4 H+ [mitochondrial intermembrane space] + UBIQUINOL [mitochondrion innermembrane interacting with cristal space]

3. NADH-KINASE-RXN:NIL (NADH_KINASE_RXN_c), EC 2.7.1.86
   ATP + NADH → ADP + NADPH + H+  (cytoplasm)

4. RXN-7703:NIL (RXN_7703_c), EC 3.1.3.-
   NADP + H2O → NAD + Pi  (cytoplasm)